# Cysteine and methionine metabolism - Marinobacter sp. CA1
KEGG pathway maca00270
Organism: Marinobacter sp. CA1 (Prokaryotes > Bacteria > other Gammaproteobacteria > Marinobacter)
Derived from the reference map by orthology, which does not show that the pathway is active here.
Only part of this genome's gene assignments is listed here.
Class: Metabolism > Amino acid metabolism

Cysteine and methionine are sulfur-containing amino acids. Cysteine is synthesized from serine through different pathways in different organism groups. In bacteria and plants, cysteine is converted from serine (via acetylserine) by transfer of hydrogen sulfide. In animals, methionine-derived homocysteine is used as sulfur source and its condensation product with serine (cystathionine) is converted to cysteine. Cysteine is metabolized to pyruvate in multiple routes. Methionine is an essential amino acid, which animals cannot synthesize. In bacteria and plants, methionine is synthesized from aspartate. S-Adenosylmethionine (SAM), synthesized from methionine and ATP, is a methyl group donor in many important transfer reactions including DNA methylation for regulation of gene expression. SAM may also be used to regenerate methionine in the methionine salvage pathway.

Reactions
- S-Adenosyl-L-methionine => S-Adenosylmethioninamine. S-Adenosyl-L-methionine + H+ <=> S-Adenosylmethioninamine + CO2 (R00178, EC 4.1.1.50). Catalysed by S-adenosylmethionine decarboxylase: speD (J2887_02135).
- S-Adenosylmethioninamine => 5'-Methylthioadenosine. S-Adenosylmethioninamine + Putrescine <=> 5'-Methylthioadenosine + Spermidine (R01920, EC 2.5.1.16). Catalysed by spermidine synthase: speE (J2887_18580).
- 5'-Methylthioadenosine => S-Methyl-5-thio-D-ribose 1-phosphate. 5'-Methylthioadenosine + Orthophosphate <=> Adenine + S-Methyl-5-thio-D-ribose 1-phosphate (R01402, EC 2.4.2.28). Catalysed by purine-nucleoside/S-methyl-5'-thioadenosine phosphorylase / adenosine deaminase: pgeF (J2887_16960).
- S-Methyl-5-thio-D-ribose 1-phosphate <=> S-Methyl-5-thio-D-ribulose 1-phosphate (R04420, EC 5.3.1.23). Catalysed by methylthioribose-1-phosphate isomerase: mtnA (J2887_13400).
- 2,3-Diketo-5-methylthiopentyl-1-phosphate => 1,2-Dihydroxy-5-(methylthio)pent-1-en-3-one. 2,3-Diketo-5-methylthiopentyl-1-phosphate + H2O <=> 1,2-Dihydroxy-5-(methylthio)pent-1-en-3-one + Orthophosphate (R07395, EC 3.1.3.77). Catalysed by enolase-phosphatase E1: mtnC (J2887_13235).
- L-Aspartate => 4-Phospho-L-aspartate. ATP + L-Aspartate <=> ADP + 4-Phospho-L-aspartate (R00480, EC 2.7.2.4). Catalysed by aspartate kinase: J2887_19785.
- 4-Phospho-L-aspartate => L-Aspartate 4-semialdehyde. L-Aspartate 4-semialdehyde + Orthophosphate + NADP+ <=> 4-Phospho-L-aspartate + NADPH + H+ (R02291, EC 1.2.1.11). Catalysed by aspartate-semialdehyde dehydrogenase: asd (J2887_10790).
- L-Homocysteine => L-Methionine. 5-Methyltetrahydrofolate + L-Homocysteine <=> Tetrahydrofolate + L-Methionine (R00946, EC 2.1.1.13). Catalysed by 5-methyltetrahydrofolate--homocysteine methyltransferase: metH (J2887_10600).
- L-Homocysteine => L-Methionine. 5-Methyltetrahydropteroyltri-L-glutamate + L-Homocysteine <=> Tetrahydropteroyltri-L-glutamate + L-Methionine (R04405, EC 2.1.1.14). Catalysed by 5-methyltetrahydropteroyltriglutamate--homocysteine methyltransferase: metE (J2887_00990).
- 3-Sulfino-L-alanine => 3-Sulfinylpyruvate. 3-Sulfino-L-alanine + 2-Oxoglutarate <=> 3-Sulfinylpyruvate + L-Glutamate (R02619, EC 2.6.1.1). Catalysed by aspartate aminotransferase: J2887_02430.
- L-Cysteine <=> Mercaptopyruvate. L-Cysteine + 2-Oxoglutarate <=> Mercaptopyruvate + Glutamate (R00896, EC 2.6.1.1). Catalysed by aspartate aminotransferase: J2887_02430.
- L-Cysteate <=> 3-Sulfopyruvate. L-Cysteate + 2-Oxoglutarate <=> 3-Sulfopyruvate + L-Glutamate (R02433, EC 2.6.1.1). Catalysed by aspartate aminotransferase: J2887_02430.
- O-Phospho-L-serine <=> 3-Phosphonooxypyruvate. O-Phospho-L-serine + 2-Oxoglutarate <=> 3-Phosphonooxypyruvate + L-Glutamate (R04173, EC 2.6.1.52). Catalysed by phosphoserine aminotransferase: serC (J2887_12410).
- 3-Phosphonooxypyruvate <=> 3-Phospho-D-glycerate. 3-Phospho-D-glycerate + NAD+ <=> 3-Phosphonooxypyruvate + NADH + H+ (R01513, EC 1.1.1.95). Catalysed by D-3-phosphoglycerate dehydrogenase / 2-oxoglutarate reductase: serA (J2887_06960).
- O-Acetyl-L-serine => S-Sulfo-L-cysteine. O-Acetyl-L-serine + Thiosulfate <=> S-Sulfo-L-cysteine + Acetate (R03132, EC 2.5.1.144). Catalysed by S-sulfo-L-cysteine synthase (O-acetyl-L-serine-dependent): cysM (J2887_15815).
